GEM_ADVE_OB3b_sMMO (junwony/OB3b_GEM): Nitrogen metabolism
Organism: an organism or community that the file does not name
5 reactions and 14 genes.
The model file names no subsystems; reactions are grouped by the subsystem or pathway that their identifiers have in BiGG, VMH, KEGG or MetaCyc, so a group may be only a fragment of its pathway.

1. carbonate hydro-lyase (carbon-dioxide-forming) (rxn00102_c0), EC 4.2.1.1
   H+ + H2CO3 <-> H2O + CO2  (cytosol)
   Genes: ADVE02_v2_12433 and ADVE02_v2_12849 and ADVE02_v2_10871 and ADVE02_v2_12848 and ADVE02_v2_10770
   Rhea 10751; KEGG R10092, R00132; MetaNetX MNXR138493, MNXR100482

2. reduced ferredoxin:dinitrogen oxidoreductase (ATP-hydrolysing) (rxn06874_c0), EC 1.18.6.1
   16 H2O + 16 ATP + N2 + 8 Reducedferredoxin <-> 16 ADP + 16 Phosphate + 2 NH3 + 6 H+ + 8 Oxidizedferredoxin + H2  (cytosol)
   Genes: (ADVE02_v2_13959 and ADVE02_v2_13304 and ADVE02_v2_20198 and ADVE02_v2_30001) or ADVE02_v2_13305 or ADVE02_v2_13303
   KEGG R05185; MetaNetX MNXR109381

3. NADPH-dependent nitrate reductase (rxn00572_c0), EC 1.7.1.2, 1.7.1.3
   Nitrate + 2 H+ + NADPH -> Nitrite + NADP + H2O  (cytosol)
   Genes: ADVE02_v2_11064

4. ammonium-hydroxide:NADP+ oxidoreductase (rxn00568_c0), EC 1.7.1.4, 1.7.1.15, 1.6.6.-
   3 NADH + 5 H+ + Nitrite -> 2 H2O + 3 NAD + NH3  (cytosol)
   Genes: ADVE02_v2_11063 and ADVE02_v2_11064 and ADVE02_v2_11062
   Rhea 24631; KEGG R00787; MetaNetX MNXR102062

5. Nitrite reductase (NAD(P)H) (rxn00569_c0), EC 1.7.1.4
   3 NADPH + 5 H+ + Nitrite -> 2 H2O + 3 NADP + NH3  (cytosol)
   Genes: ADVE02_v2_11062 or ADVE02_v2_11063
   Rhea 24635; KEGG R00789; MetaNetX MNXR102063

Genes: ADVE02_v2_11063, ADVE02_v2_11064, ADVE02_v2_11062, ADVE02_v2_12433, ADVE02_v2_12849, ADVE02_v2_10871, ADVE02_v2_12848, ADVE02_v2_10770, ADVE02_v2_13959, ADVE02_v2_13304, ADVE02_v2_20198, ADVE02_v2_30001, ADVE02_v2_13305, ADVE02_v2_13303